acetoacetate degradation (to acetyl CoA) in an organism or community that the file does not name
Subsystem of GCA_002925905.1 (dienerlab/2026_strain_course), a genome-scale metabolic model of an organism or community that the file does not name. It holds 21 reactions and 6 genes.

reaction | equation | compartment | EC | gene rule | PMID
rxn00598_c0: Succinyl-CoA:acetyl-CoA C-acyltransferase | CoA + 3-Oxoadipyl-CoA => Acetyl-CoA + Succinyl-CoA | cytosol | 2.3.1.16, 2.3.1.9 | PRDB01000001_1_454 or PRDB01000006_1_122 or PRDB01000007_1_12 or PRDB01000009_1_35 or PRDB01000015_1_96 | -
rxn00178_c0: Acetyl-CoA:acetyl-CoA C-acetyltransferase | 2 Acetyl-CoA <=> CoA + Acetoacetyl-CoA | cytosol | 2.3.1.16, 2.3.1.9 | PRDB01000001_1_454 or PRDB01000006_1_122 or PRDB01000007_1_12 or PRDB01000009_1_35 or PRDB01000015_1_96 | -
rxn00990_c0: Acetoacetyl-CoA:acetate CoA-transferase | Acetate + Acetoacetyl-CoA <=> Acetyl-CoA + Acetoacetate | cytosol | 2.8.3.1, 2.8.3.8 | PRDB01000004_1_5 | -
rxn00676_c0: acetyl-CoA:propanoyl-CoA 2-C-acetyltransferase | Acetyl-CoA + Propionyl-CoA <=> CoA + 2-Methylacetoacetyl-CoA | cytosol | 2.3.1.16, 2.3.1.9 | PRDB01000001_1_454 or PRDB01000006_1_122 or PRDB01000007_1_12 or PRDB01000009_1_35 or PRDB01000015_1_96 | -
rxn00874_c0: butanoyl-CoA:acetyl-CoA C-butanoyltransferase | Acetyl-CoA + Butyryl-CoA <=> CoA + 3-Oxohexanoyl-CoA | cytosol | 2.3.1.16, 2.3.1.9 | PRDB01000001_1_454 or PRDB01000006_1_122 or PRDB01000007_1_12 or PRDB01000009_1_35 or PRDB01000015_1_96 | -
rxn02680_c0: Octanoyl-CoA:acetyl-CoA C-acyltransferase | Acetyl-CoA + Octanoyl-CoA <=> CoA + 3-Oxodecanoyl-CoA | cytosol | 2.3.1.16, 2.3.1.9 | PRDB01000001_1_454 or PRDB01000006_1_122 or PRDB01000007_1_12 or PRDB01000009_1_35 or PRDB01000015_1_96 | -
rxn02804_c0: myristoyl-CoA:acetylCoA C-myristoyltransferase | Acetyl-CoA + Myristoyl-CoA <=> CoA + 3-Oxopalmitoyl-CoA | cytosol | 2.3.1.16, 2.3.1.9 | PRDB01000001_1_454 or PRDB01000006_1_122 or PRDB01000007_1_12 or PRDB01000009_1_35 or PRDB01000015_1_96 | -
rxn03243_c0: Decanoyl-CoA:acetyl-CoA C-acyltransferase | Acetyl-CoA + Decanoyl-CoA <=> CoA + 3-Oxododecanoyl-CoA | cytosol | 2.3.1.16, 2.3.1.9 | PRDB01000001_1_454 or PRDB01000006_1_122 or PRDB01000007_1_12 or PRDB01000009_1_35 or PRDB01000015_1_96 | -
rxn03248_c0: Hexanoyl-CoA:acetyl-CoA C-acyltransferase | Acetyl-CoA + Hexanoyl-CoA <=> CoA + 3-Oxooctanoyl-CoA | cytosol | 2.3.1.16, 2.3.1.9 | PRDB01000001_1_454 or PRDB01000006_1_122 or PRDB01000007_1_12 or PRDB01000009_1_35 or PRDB01000015_1_96 | -
rxn03796_c0: rxn03796 | CoA + Benzoyl acetyl-CoA <=> H+ + Acetyl-CoA + Benzoyl-CoA | cytosol | 2.3.1.16, 2.3.1.9 | PRDB01000001_1_454 or PRDB01000006_1_122 or PRDB01000007_1_12 or PRDB01000009_1_35 or PRDB01000015_1_96 | -
rxn05831_c0: Acyl-CoA:acetyl-CoA C-acyltransferase | Acetyl-CoA + Acyl-CoA <=> CoA + 3-Oxoacyl-CoA | cytosol | 2.3.1.16, 2.3.1.9 | PRDB01000001_1_454 or PRDB01000006_1_122 or PRDB01000007_1_12 or PRDB01000009_1_35 or PRDB01000015_1_96 | -
rxn06510_c0: Lauroyl-CoA:acetyl-CoA C-acyltransferase | Acetyl-CoA + Lauroyl-CoA <=> CoA + 3-Oxotetradecanoyl-CoA | cytosol | 2.3.1.16, 2.3.1.9 | PRDB01000001_1_454 or PRDB01000006_1_122 or PRDB01000007_1_12 or PRDB01000009_1_35 or PRDB01000015_1_96 | -
rxn07681_c0: rxn07681 | Acetyl-CoA + OPC6-CoA <=> CoA + 3-Oxo-OPC8-CoA | cytosol | 2.3.1.16, 2.3.1.9 | PRDB01000001_1_454 or PRDB01000006_1_122 or PRDB01000007_1_12 or PRDB01000009_1_35 or PRDB01000015_1_96 | -
rxn07685_c0: rxn07685 | Acetyl-CoA + OPC4-CoA <=> CoA + 3-Oxo-OPC6-CoA | cytosol | 2.3.1.16, 2.3.1.9 | PRDB01000001_1_454 or PRDB01000006_1_122 or PRDB01000007_1_12 or PRDB01000009_1_35 or PRDB01000015_1_96 | -
rxn07689_c0: rxn07689 | Acetyl-CoA + (+)-7-Isojasmonic acid CoA <=> CoA + 3-Oxo-OPC4-CoA | cytosol | 2.3.1.16, 2.3.1.9 | PRDB01000001_1_454 or PRDB01000006_1_122 or PRDB01000007_1_12 or PRDB01000009_1_35 or PRDB01000015_1_96 | -
rxn07727_c0: rxn07727 | Acetyl-CoA + (4Z,7Z,10Z,13Z,16Z,19Z)-Docosahexaenoyl-CoA <=> CoA + (6Z,9Z,12Z,15Z,18Z,21Z)-3-Oxotetracosahexa-6,9,12,15,18,21-enoyl-CoA | cytosol | 2.3.1.16, 2.3.1.9 | PRDB01000001_1_454 or PRDB01000006_1_122 or PRDB01000007_1_12 or PRDB01000009_1_35 or PRDB01000015_1_96 | -
rxn07743_c0: rxn07743 | Acetyl-CoA + (4Z,7Z,10Z,13Z,16Z)-Docosapentaenoyl-CoA <=> CoA + (6Z,9Z,12Z,15Z,18Z)-3-Oxotetracosapenta-6,9,12,15,18-enoyl-CoA | cytosol | 2.3.1.16, 2.3.1.9 | PRDB01000001_1_454 or PRDB01000006_1_122 or PRDB01000007_1_12 or PRDB01000009_1_35 or PRDB01000015_1_96 | -
rxn07880_c0: 7-methyl-3-oxo-6-octenoyl-CoA:acetyl-CoA C-acyltransferase | CoA + 7-Methyl-3-oxo-6-octenoyl-CoA <=> Acetyl-CoA + 5-Methylhex-4-enoyl-CoA | cytosol | 2.3.1.16, 2.3.1.9 | PRDB01000001_1_454 or PRDB01000006_1_122 or PRDB01000007_1_12 or PRDB01000009_1_35 or PRDB01000015_1_96 | -
rxn07884_c0: 3-methylcrotonyl-CoA:acetyl-CoA C-acyltransferase | CoA + 5-Methyl-3-oxo-4-hexenoyl-CoA <=> H+ + Acetyl-CoA + Dimethylacryloyl-CoA | cytosol | 2.3.1.16, 2.3.1.9 | PRDB01000001_1_454 or PRDB01000006_1_122 or PRDB01000007_1_12 or PRDB01000009_1_35 or PRDB01000015_1_96 | -
rxn03288_c0: acetyl-CoA C-acyltransferase, putative / 3-ketoacyl-CoA thiolase, putative | CoA + 3alpha,7alpha-Dihydroxy-5beta-24-oxocholestanoyl-CoA => Propionyl-CoA + Chenodeoxyglycocholoyl-CoA | cytosol | 2.3.1.16, 2.3.1.9 | PRDB01000001_1_454 or PRDB01000006_1_122 or PRDB01000007_1_12 or PRDB01000009_1_35 or PRDB01000015_1_96 | -
rxn08767_c0: 3-ketoacyl-CoA thiolase | CoA + 3-Oxostearoyl-CoA => H+ + Acetyl-CoA + Palmitoyl-CoA | cytosol | 2.3.1.16, 2.3.1.9 | PRDB01000001_1_454 or PRDB01000006_1_122 or PRDB01000007_1_12 or PRDB01000009_1_35 or PRDB01000015_1_96 | -

Genes: PRDB01000001_1_454, PRDB01000006_1_122, PRDB01000007_1_12, PRDB01000009_1_35, PRDB01000015_1_96, PRDB01000004_1_5